F_nucleatum_subsp_animalis (behzadk/ParaGEM): Nucleotide Salvage Pathway
Organism: an organism or community that the file does not name
62 reactions and 24 genes.
The model file names no subsystems; reactions are grouped by the subsystem or pathway that their identifiers have in BiGG, VMH, KEGG or MetaCyc, so a group may be only a fragment of its pathway.

- AMP + ATP <=> 2 ADP in the cytosol. Adenylate kinase (EC 2.7.4.3), encoded by EGQ80217_1.
- AMP + GTP <=> ADP + GDP in the cytosol. Adentylate kinase (GTP) (EC 2.7.4.4), encoded by EGQ80217_1.
- AMP + ITP <=> ADP + IDP in the cytosol. Adentylate kinase (ITP), encoded by EGQ80217_1.
- Adenosine + ATP => ADP + AMP + H+ in the cytosol. Adenosine kinase (EC 2.7.1.74), encoded by EGQ78886_1 or EGQ80217_1.
- Cytidine + GTP => CMP + GDP + H+ in the cytosol. Cytidine kinase (GTP) (EC 2.7.1.48), no gene assigned.
- ATP + CMP <=> ADP + CDP in the cytosol. Cytidylate kinase (CMP) (EC 2.7.4.25), encoded by EGQ79165_1 or EGQ79952_1.
- ATP + CDP <=> ADP + CTP in the cytosol. Nucleoside-diphosphate kinase (ATP:CDP) (EC 2.7.4.6), encoded by EGQ80217_1.
- CTP + H2O => CDP + H+ + Phosphate in the cytosol. Nucleoside-triphosphatase (CTP) (EC 3.6.1.5), encoded by EGQ80155_1.
- CDP + Reduced thioredoxin => DCDP + H2O + Oxidized thioredoxin in the cytosol. Ribonucleoside-diphosphate reductase (CDP) (EC 1.17.4.1), encoded by EGQ74355_1 or (EGQ79439_1 and EGQ79440_1).
- ATP + DCMP <=> ADP + DCDP in the cytosol. Cytidylate kinase (dCMP) (EC 2.7.4.25), encoded by EGQ79165_1 or EGQ79952_1.
- ATP + DCDP <=> ADP + DCTP in the cytosol. Nucleoside-diphosphate kinase (ATP:dCDP) (EC 2.7.4.6), encoded by EGQ80217_1.
- CTP + Reduced thioredoxin => DCTP + H2O + Oxidized thioredoxin in the cytosol. Ribonucleoside triphosphate reductase  CTP (EC 1.17.4.2), encoded by EGQ78912_1.
- CTP + Flavodoxin (reduced) - obsolete => DCTP + H2O + Flavodoxin (oxidized) - obsolete in the cytosol. Ribonucleoside-triphosphate reductase (CTP) (flavodoxin), encoded by (EGQ78912_1 and EGQ79264_1) or (EGQ78912_1 and EGQ79348_1).
- CTP + 2 Flavodoxin reduced + 2 H+ => DCTP + 2 Flavodoxin semi oxidized + H2O in the cytosol. Ribonucleoside-triphosphate reductase (CTP) (flavodoxin), encoded by EGQ78912_1 and EGQ79264_1.
- ATP + DAMP <=> ADP + DADP in the cytosol. Deoxyadenylate kinase (EC 2.7.4.3), encoded by EGQ80217_1 or EGQ80768_1.
- ATP + DADP <=> ADP + DATP in the cytosol. Nucleoside-diphosphate kinase (ATP:dADP) (EC 2.7.4.6), encoded by EGQ80217_1.
- DATP + H+ + H2O => DITP + Ammonium in the cytosol. DATP amine hydrolysis (spontaneous), spontaneous (no gene).
- DITP + H2O => DIMP + H+ + Diphosphate in the cytosol. Nucleoside triphosphate pyrophosphorylase (ditp) (EC 3.6.1.66), encoded by EGQ80096_1.
- DIMP + H2O => Deoxyinosine + Phosphate in the cytosol. 5'-nucleotidase (dIMP), no gene assigned.
- Deoxyinosine + Phosphate <=> 2-Deoxy-D-ribose 1-phosphate + Hypoxanthine in the cytosol. Purine-nucleoside phosphorylase (Deoxyinosine) (EC 2.4.2.4), encoded by EGQ77057_1.
- Deoxyadenosine + Phosphate <=> 2-Deoxy-D-ribose 1-phosphate + Adenine in the cytosol. Purine-nucleoside phosphorylase (Deoxyadenosine) (EC 2.4.2.1), encoded by EGQ77057_1.
- Deoxyguanosine + Phosphate <=> 2-Deoxy-D-ribose 1-phosphate + Guanine in the cytosol. Purine-nucleoside phosphorylase (Deoxyguanosine) (EC 2.4.2.4), encoded by EGQ77057_1.
- Guanine + 5-Phospho-alpha-D-ribose 1-diphosphate => GMP + Diphosphate in the cytosol. Guanine phosphoribosyltransferase (EC 2.4.2.8), encoded by EGQ77587_1 or EGQ80571_1 or EGQ80840_1.
- ATP + GMP <=> ADP + GDP in the cytosol. Guanylate kinase (GMP:ATP) (EC 2.7.4.8), encoded by EGQ80876_1.
- Guanosine + Phosphate <=> Guanine + Alpha-D-Ribose 1-phosphate in the cytosol. Purine-nucleoside phosphorylase (Guanosine) (EC 2.4.2.15), encoded by EGQ77057_1.
- Adenosine + Phosphate <=> Adenine + Alpha-D-Ribose 1-phosphate in the cytosol. Purine-nucleoside phosphorylase (Adenosine) (EC 2.4.2.1), encoded by EGQ77057_1.
- Adenine + 5-Phospho-alpha-D-ribose 1-diphosphate => AMP + Diphosphate in the cytosol. Adenine phosphoribosyltransferase (EC 2.4.2.8), encoded by EGQ80571_1 or EGQ80840_1.
- Inosine + Phosphate <=> Hypoxanthine + Alpha-D-Ribose 1-phosphate in the cytosol. Purine-nucleoside phosphorylase (Inosine) (EC 2.4.2.15), encoded by EGQ77057_1.
- Hypoxanthine + 5-Phospho-alpha-D-ribose 1-diphosphate => IMP + Diphosphate in the cytosol. Hypoxanthine phosphoribosyltransferase (Hypoxanthine) (EC 2.4.2.8), encoded by EGQ77587_1.
- Phosphate + Xanthosine <=> Alpha-D-Ribose 1-phosphate + Xanthine in the cytosol. Purine-nucleoside phosphorylase (Xanthosine) (EC 2.4.2.1), encoded by EGQ77057_1.
- ATP + DGMP <=> ADP + DGDP in the cytosol. Deoxyguanylate kinase (dGMP:ATP) (EC 2.7.4.8), encoded by EGQ80876_1.
- ATP + DGDP <=> ADP + DGTP in the cytosol. Nucleoside-diphosphate kinase (ATP:dGDP) (EC 2.7.4.6), encoded by EGQ80217_1.
- ATP + Guanosine => ADP + GMP + H+ in the cytosol. Guanosine kinase (EC 2.7.1.73), no gene assigned.
- GTP + H+ + H2O => Ammonium + XTP in the cytosol. GTP amine hydrolysis (spontaneous), spontaneous (no gene).
- H2O + XTP => H+ + Diphosphate + Xanthosine 5'-phosphate in the cytosol. Nucleoside triphosphate pyrophosphorylase (xtp) (EC 3.6.1.66), encoded by EGQ80096_1.
- ATP + GDP <=> ADP + GTP in the cytosol. Nucleoside-diphosphate kinase (ATP:GDP) (EC 2.7.4.6), encoded by EGQ80217_1.
- ATP + UDP <=> ADP + UTP in the cytosol. Nucleoside-diphosphate kinase (ATP:UDP) (EC 2.7.4.6), encoded by EGQ80217_1.
- Reduced thioredoxin + UTP => DUTP + H2O + Oxidized thioredoxin in the cytosol. Ribonucleoside triphosphate reductase  UTP (EC 1.17.4.2), encoded by EGQ78912_1.
- DUTP + H2O => DUMP + H+ + Diphosphate in the cytosol. DUTP diphosphatase (EC 3.6.1.23), encoded by EGQ80470_1.
- DUMP + 5,10-Methylenetetrahydrofolate => 7,8-Dihydrofolate + DTMP in the cytosol. Thymidylate synthase (EC 2.1.1.45), encoded by EGQ78705_1.
- ATP + DTMP <=> ADP + DTDP in the cytosol. DTMP kinase (EC 2.7.4.9), encoded by EGQ80248_1.
- ATP + DTDP <=> ADP + DTTP in the cytosol. Nucleoside-diphosphate kinase (ATP:dTDP) (EC 2.7.4.6), encoded by EGQ80217_1.
- ATP + DUMP <=> ADP + DUDP in the cytosol. Uridylate kinase (dUMP) (EC 2.7.4.9), encoded by EGQ79944_1 or EGQ79952_1.
- ATP + DUDP <=> ADP + DUTP in the cytosol. Nucleoside-diphosphate kinase (ATP:dUDP) (EC 2.7.4.6), encoded by EGQ80217_1.
- UTP + Flavodoxin (reduced) - obsolete => DUTP + H2O + Flavodoxin (oxidized) - obsolete in the cytosol. Ribonucleoside-triphosphate reductase (UTP) (flavodoxin), encoded by (EGQ78912_1 and EGQ79264_1) or (EGQ78912_1 and EGQ79348_1).
- 2 Flavodoxin reduced + 2 H+ + UTP => DUTP + 2 Flavodoxin semi oxidized + H2O in the cytosol. Ribonucleoside-triphosphate reductase (UTP) (flavodoxin), encoded by EGQ78912_1 and EGQ79264_1.
- ATP + H+ + Nicotinate D-ribonucleotide <=> Deamino-NAD+ + Diphosphate in the cytosol. Nicotinate-nucleotide adenylyltransferase (EC 2.7.7.18), no gene assigned.
- CMP + H2O => Cytidine + Phosphate in the periplasm. 5'-nucleotidase (CMP) (EC 3.1.3.91), no gene assigned.
- DGMP + H2O => Deoxyguanosine + Phosphate in the cytosol. 5'-nucleotidase (dGMP) (EC 3.1.3.89), no gene assigned.
- H2O + ITP => H+ + IDP + Phosphate in the cytosol. Nucleoside-triphosphatase (ITP) (EC 3.6.1.5), encoded by EGQ80155_1.
- GTP + H2O => GDP + H+ + Phosphate in the cytosol. Nucleoside-triphosphatase (GTP) (EC 3.6.5.6), encoded by EGQ80155_1.
- ADP + Reduced thioredoxin => DADP + H2O + Oxidized thioredoxin in the cytosol. Ribonucleoside-diphosphate reductase (ADP) (EC 1.17.4.1), encoded by EGQ74355_1 or (EGQ79439_1 and EGQ79440_1).
- GDP + Reduced thioredoxin => DGDP + H2O + Oxidized thioredoxin in the cytosol. Ribonucleoside-diphosphate reductase (GDP) (EC 1.17.4.1), encoded by EGQ74355_1 or (EGQ79439_1 and EGQ79440_1).
- Reduced thioredoxin + UDP => DUDP + H2O + Oxidized thioredoxin in the cytosol. Ribonucleoside-diphosphate reductase (UDP) (EC 1.17.4.1), encoded by EGQ74355_1 or (EGQ79439_1 and EGQ79440_1).
- ATP + Reduced thioredoxin => DATP + H2O + Oxidized thioredoxin in the cytosol. Ribonucleoside triphosphate reductase  ATP (EC 1.17.4.2), encoded by EGQ78912_1.
- ATP + Flavodoxin (reduced) - obsolete => DATP + H2O + Flavodoxin (oxidized) - obsolete in the cytosol. Ribonucleoside-triphosphate reductase (ATP) (flavodoxin), encoded by (EGQ78912_1 and EGQ79264_1) or (EGQ78912_1 and EGQ79348_1).
- ATP + 2 Flavodoxin reduced + 2 H+ => DATP + 2 Flavodoxin semi oxidized + H2O in the cytosol. Ribonucleoside-triphosphate reductase (ATP) (flavodoxin), encoded by EGQ78912_1 and EGQ79264_1.
- GTP + Reduced thioredoxin => DGTP + H2O + Oxidized thioredoxin in the cytosol. Ribonucleoside triphosphate reductase  GTP (EC 1.17.4.2), encoded by EGQ78912_1.
- GTP + Flavodoxin (reduced) - obsolete => DGTP + H2O + Flavodoxin (oxidized) - obsolete in the cytosol. Ribonucleoside-triphosphate reductase (GTP) (flavodoxin), encoded by (EGQ78912_1 and EGQ79264_1) or (EGQ78912_1 and EGQ79348_1).
- 2 Flavodoxin reduced + GTP + 2 H+ => DGTP + 2 Flavodoxin semi oxidized + H2O in the cytosol. Ribonucleoside-triphosphate reductase (GTP) (flavodoxin), encoded by EGQ78912_1 and EGQ79264_1.
- 5-Phospho-alpha-D-ribose 1-diphosphate + Uracil => Diphosphate + UMP in the cytosol. Uracil phosphoribosyltransferase (EC 2.4.2.9), encoded by EGQ79258_1 or EGQ80632_1.
- ATP + UMP <=> ADP + UDP in the cytosol. UMP kinase (EC 2.7.4.4), encoded by EGQ79165_1 or EGQ79944_1 or EGQ79952_1.

Genes: EGQ80217_1, EGQ78886_1, EGQ80571_1, EGQ80840_1, EGQ79165_1, EGQ79952_1, EGQ80768_1, EGQ80876_1, EGQ80248_1, EGQ80470_1, EGQ77587_1, EGQ80155_1, EGQ80096_1, EGQ77057_1, EGQ74355_1, EGQ79439_1, EGQ79440_1, EGQ78912_1, EGQ79264_1, EGQ79348_1, EGQ78705_1, EGQ79944_1, EGQ79258_1, EGQ80632_1